Model exported by TranSyT software (ecunha1996/transyt_paper): Transport (part 16 of 16)
Organism: Pseudomonas aeruginosa PAO1
3493 reactions and 406 genes.
The model file names no subsystems; reactions are grouped by the subsystem or pathway that their identifiers have in BiGG, VMH, KEGG or MetaCyc, so a group may be only a fragment of its pathway.

3284. TI3000970
   Water [internal] + Adenosine 5'-triphosphate [internal] + 3-hydroxymethyl ceph-3-em-4-carboxylate [internal] -> 3-hydroxymethyl ceph-3-em-4-carboxylate [external] + adenosine 5'-diphosphate [internal] + Phosphoric acid [internal]
   Genes: msbA [PA4997]

3285. TI2012548
   3-hydroxymethyl ceph-3-em-4-carboxylate [internal] + H+ [external] -> 3-hydroxymethyl ceph-3-em-4-carboxylate [external] + H+ [internal]
   Genes: (oprM [PA0427] and mexA [PA0425] and mexB [PA0426]) or (oprM [PA0427] and PA2019 and PA2018) or (mexD [PA4598] and mexA [PA0425])

3286. TO1002150
   L-2,3-Diaminopropanoic acid [external] + H+ [external] -> L-2,3-Diaminopropanoic acid [internal] + H+ [internal]
   Genes: lysP [PA4628] or PA0220

3287. TI0002150
   L-2,3-Diaminopropanoic acid [internal] -> L-2,3-Diaminopropanoic acid [external]
   Genes: PA4783

3288. TO0002150
   L-2,3-Diaminopropanoic acid [external] -> L-2,3-Diaminopropanoic acid [internal]
   Genes: oprG [PA4067]

3289. TO0001896
   6-aminopenicillanic acid [external] -> 6-aminopenicillanic acid [internal]
   Genes: PA3362

3290. TI3000954
   Water [internal] + Adenosine 5'-triphosphate [internal] + 6-aminopenicillanic acid [internal] -> adenosine 5'-diphosphate [internal] + Phosphoric acid [internal] + 6-aminopenicillanic acid [external]
   Genes: msbA [PA4997]

3291. TI2001896
   6-aminopenicillanic acid [internal] + H+ [external] -> H+ [internal] + 6-aminopenicillanic acid [external]
   Genes: (oprM [PA0427] and mexA [PA0425] and mexB [PA0426]) or (oprM [PA0427] and PA2019 and PA2018) or (mexD [PA4598] and mexA [PA0425])

3292. TO1002159
   n2-malonyl-d-tryptophan [external] + H+ [external] -> n2-malonyl-d-tryptophan [internal] + H+ [internal]
   Genes: gabP [PA0129] or lysP [PA4628] or PA0220

3293. TI0002159
   n2-malonyl-d-tryptophan [internal] -> n2-malonyl-d-tryptophan [external]
   Genes: PA4783

3294. TO0002159
   n2-malonyl-d-tryptophan [external] -> n2-malonyl-d-tryptophan [internal]
   Genes: oprG [PA4067]

3295. TI3000840
   Water [internal] + neomycin b [internal] + Adenosine 5'-triphosphate [internal] -> neomycin b [external] + adenosine 5'-diphosphate [internal] + Phosphoric acid [internal]
   Genes: msbA [PA4997]

3296. TR0001198
   neomycin b [external] <-> neomycin b [internal]
   Genes: oprB [PA3186] or PA2291

3297. TI2001198
   neomycin b [internal] + H+ [external] -> neomycin b [external] + H+ [internal]
   Genes: (oprN [PA2495] and mexF [PA2494] and mexE [PA2493]) or (oprM [PA0427] and PA2019 and PA2018) or (mexD [PA4598] and mexA [PA0425])

3298. TI2017708
   2'''-N-Acetyl-6'''-deamino-6'''-hydroxyneomycin C [internal] + H+ [external] -> 2'''-N-Acetyl-6'''-deamino-6'''-hydroxyneomycin C [external] + H+ [internal]
   Genes: (oprN [PA2495] and mexF [PA2494] and mexE [PA2493]) or (oprM [PA0427] and PA2019 and PA2018) or (mexD [PA4598] and mexA [PA0425])

3299. TR0017708
   2'''-N-Acetyl-6'''-deamino-6'''-hydroxyneomycin C [external] <-> 2'''-N-Acetyl-6'''-deamino-6'''-hydroxyneomycin C [internal]
   Genes: oprB [PA3186] or PA2291

3300. TI3000793
   Water [internal] + Adenosine 5'-triphosphate [internal] + 2'''-N-Acetyl-6'''-deamino-6'''-hydroxyneomycin C [internal] -> 2'''-N-Acetyl-6'''-deamino-6'''-hydroxyneomycin C [external] + adenosine 5'-diphosphate [internal] + Phosphoric acid [internal]
   Genes: msbA [PA4997]

3301. TI2017706
   butirosin a [internal] + H+ [external] -> H+ [internal] + butirosin a [external]
   Genes: (oprN [PA2495] and mexF [PA2494] and mexE [PA2493]) or (oprM [PA0427] and PA2019 and PA2018) or (mexD [PA4598] and mexA [PA0425])

3302. TR0017706
   butirosin a [external] <-> butirosin a [internal]
   Genes: oprB [PA3186] or PA2291

3303. TI3000796
   Water [internal] + butirosin a [internal] + Adenosine 5'-triphosphate [internal] -> adenosine 5'-diphosphate [internal] + Phosphoric acid [internal] + butirosin a [external]
   Genes: msbA [PA4997]

3304. TI2017707
   butirosin b [internal] + H+ [external] -> H+ [internal] + butirosin b [external]
   Genes: (oprN [PA2495] and mexF [PA2494] and mexE [PA2493]) or (oprM [PA0427] and PA2019 and PA2018) or (mexD [PA4598] and mexA [PA0425])

3305. TR0017707
   butirosin b [external] <-> butirosin b [internal]
   Genes: oprB [PA3186] or PA2291

3306. TI3000775
   Water [internal] + butirosin b [internal] + Adenosine 5'-triphosphate [internal] -> butirosin b [external] + adenosine 5'-diphosphate [internal] + Phosphoric acid [internal]
   Genes: msbA [PA4997]

3307. TO1002175
   cis-4-hydroxy-d-proline [external] + H+ [external] -> H+ [internal] + cis-4-hydroxy-d-proline [internal]
   Genes: lysP [PA4628] or PA0220

3308. TI0002175
   cis-4-hydroxy-d-proline [internal] -> cis-4-hydroxy-d-proline [external]
   Genes: PA4783

3309. TO0002175
   cis-4-hydroxy-d-proline [external] -> cis-4-hydroxy-d-proline [internal]
   Genes: oprG [PA4067]

3310. TI2017705
   xylostasin [internal] + H+ [external] -> xylostasin [external] + H+ [internal]
   Genes: (oprN [PA2495] and mexF [PA2494] and mexE [PA2493]) or (oprM [PA0427] and PA2019 and PA2018) or (mexD [PA4598] and mexA [PA0425])

3311. TR0017705
   xylostasin [external] <-> xylostasin [internal]
   Genes: oprB [PA3186] or PA2291

3312. TI3000741
   Water [internal] + xylostasin [internal] + Adenosine 5'-triphosphate [internal] -> xylostasin [external] + adenosine 5'-diphosphate [internal] + Phosphoric acid [internal]
   Genes: msbA [PA4997]

3313. TO1005202
   Hypoglycin A [external] + H+ [external] -> H+ [internal] + Hypoglycin A [internal]
   Genes: lysP [PA4628]

3314. TI0005202
   Hypoglycin A [internal] -> Hypoglycin A [external]
   Genes: PA4783

3315. TO0005202
   Hypoglycin A [external] -> Hypoglycin A [internal]
   Genes: oprG [PA4067]

3316. TI3000834
   Water [internal] + Adenosine 5'-triphosphate [internal] + Cefazolin [internal] -> Cefazolin [external] + adenosine 5'-diphosphate [internal] + Phosphoric acid [internal]
   Genes: msbA [PA4997]

3317. TO0004230
   Cefazolin [external] -> Cefazolin [internal]
   Genes: PA3362

3318. TI2004230
   Cefazolin [internal] + H+ [external] -> H+ [internal] + Cefazolin [external]
   Genes: (oprM [PA0427] and mexA [PA0425] and mexB [PA0426]) or (oprM [PA0427] and PA2019 and PA2018) or (mexD [PA4598] and mexA [PA0425])

3319. TI3000863
   Water [internal] + premithramycin a2' [internal] + Adenosine 5'-triphosphate [internal] -> premithramycin a2' [external] + adenosine 5'-diphosphate [internal] + Phosphoric acid [internal]
   Genes: msbA [PA4997]

3320. TR0009138
   premithramycin a2' [external] <-> premithramycin a2' [internal]
   Genes: oprB [PA3186] or PA2291

3321. TI2009138
   premithramycin a2' [internal] + H+ [external] -> premithramycin a2' [external] + H+ [internal]
   Genes: mexD [PA4598] and mexA [PA0425]

3322. TI3000887
   Water [internal] + Aklavinone [internal] + Adenosine 5'-triphosphate [internal] -> adenosine 5'-diphosphate [internal] + Phosphoric acid [internal] + Aklavinone [external]
   Genes: msbA [PA4997] or PA1113

3323. TO3001549
   Water [internal] + Adenosine 5'-triphosphate [internal] + Aklavinone [external] -> Aklavinone [internal] + adenosine 5'-diphosphate [internal] + Phosphoric acid [internal]
   Genes: PA1113

3324. TI2009176
   Aklavinone [internal] + H+ [external] -> H+ [internal] + Aklavinone [external]
   Genes: mexD [PA4598] and mexA [PA0425]

3325. TO1003460
   Carglumic acid [external] + H+ [external] -> Carglumic acid [internal] + H+ [internal]
   Genes: lysP [PA4628]

3326. TI0003460
   Carglumic acid [internal] -> Carglumic acid [external]
   Genes: PA4783

3327. TO0003460
   Carglumic acid [external] -> Carglumic acid [internal]
   Genes: oprG [PA4067]

3328. TI3000875
   Water [internal] + Adenosine 5'-triphosphate [internal] + aztreonam [internal] -> adenosine 5'-diphosphate [internal] + Phosphoric acid [internal] + aztreonam [external]
   Genes: msbA [PA4997]

3329. TO0004201
   aztreonam [external] -> aztreonam [internal]
   Genes: PA3362

3330. TI2004201
   aztreonam [internal] + H+ [external] -> H+ [internal] + aztreonam [external]
   Genes: (oprM [PA0427] and mexA [PA0425] and mexB [PA0426]) or (PA2528 and PA2527 and PA2526 and PA2525) or (oprM [PA0427] and PA2019 and PA2018) or (mexD [PA4598] and mexA [PA0425])

3331. TO1002121
   2-amino-4-oxopentanoic acid [external] + H+ [external] -> 2-amino-4-oxopentanoic acid [internal] + H+ [internal]
   Genes: lysP [PA4628] or PA0220

3332. TI0002121
   2-amino-4-oxopentanoic acid [internal] -> 2-amino-4-oxopentanoic acid [external]
   Genes: PA4783

3333. TO0002121
   2-amino-4-oxopentanoic acid [external] -> 2-amino-4-oxopentanoic acid [internal]
   Genes: oprG [PA4067]

3334. TO1003457
   2-Amino-5-oxohexanoate [external] + H+ [external] -> 2-Amino-5-oxohexanoate [internal] + H+ [internal]
   Genes: lysP [PA4628] or PA0220

3335. TI0003457
   2-Amino-5-oxohexanoate [internal] -> 2-Amino-5-oxohexanoate [external]
   Genes: PA4783

3336. TO0003457
   2-Amino-5-oxohexanoate [external] -> 2-Amino-5-oxohexanoate [internal]
   Genes: oprG [PA4067]

3337. TO0001015
   cyanate [external] -> cyanate [internal]
   Genes: PA0273 or PA2500

3338. TI0001015
   cyanate [internal] -> cyanate [external]
   Genes: PA1626

3339. TI0003530
   L-4-Hydroxyglutamate semialdehyde [internal] -> L-4-Hydroxyglutamate semialdehyde [external]
   Genes: PA4783

3340. TO0003530
   L-4-Hydroxyglutamate semialdehyde [external] -> L-4-Hydroxyglutamate semialdehyde [internal]
   Genes: oprG [PA4067]

3341. TO1003530
   L-4-Hydroxyglutamate semialdehyde [external] + H+ [external] -> L-4-Hydroxyglutamate semialdehyde [internal] + H+ [internal]
   Genes: lysP [PA4628]

3342. TI0002202
   D-4-Hydroxyphenylglycine [internal] -> D-4-Hydroxyphenylglycine [external]
   Genes: PA4783

3343. TO0002202
   D-4-Hydroxyphenylglycine [external] -> D-4-Hydroxyphenylglycine [internal]
   Genes: oprG [PA4067]

3344. TO1002202
   D-4-Hydroxyphenylglycine [external] + H+ [external] -> D-4-Hydroxyphenylglycine [internal] + H+ [internal]
   Genes: lysP [PA4628]

3345. TI2001320
   Hygromycin B [internal] + H+ [external] -> H+ [internal] + Hygromycin B [external]
   Genes: (oprN [PA2495] and mexF [PA2494] and mexE [PA2493]) or (oprM [PA0427] and PA2019 and PA2018) or (mexD [PA4598] and mexA [PA0425])

3346. TR0001320
   Hygromycin B [external] <-> Hygromycin B [internal]
   Genes: oprB [PA3186] or PA2291

3347. TI3000754
   Water [internal] + Adenosine 5'-triphosphate [internal] + Hygromycin B [internal] -> adenosine 5'-diphosphate [internal] + Phosphoric acid [internal] + Hygromycin B [external]
   Genes: msbA [PA4997]

3348. TI2009261
   veronicastroside [internal] + H+ [external] -> veronicastroside [external] + H+ [internal]
   Genes: PA2835 or PA1236 or PA3137

3349. TR0009261
   veronicastroside [external] <-> veronicastroside [internal]
   Genes: oprB [PA3186] or PA2291

3350. TI2014655
   L-Galactose 1-phosphate [internal] + H+ [external] -> L-Galactose 1-phosphate [external] + H+ [internal]
   Genes: glpT [PA5235]

3351. TR0014655
   L-Galactose 1-phosphate [external] <-> L-Galactose 1-phosphate [internal]
   Genes: oprB [PA3186] or PA2291

3352. TI2014653
   L-Gulose 1-phosphate [internal] + H+ [external] -> L-Gulose 1-phosphate [external] + H+ [internal]
   Genes: glpT [PA5235]

3353. TR0014653
   L-Gulose 1-phosphate [external] <-> L-Gulose 1-phosphate [internal]
   Genes: oprB [PA3186] or PA2291

3354. TI0002218
   N-Acetyl-L-phenylalanine [internal] -> N-Acetyl-L-phenylalanine [external]
   Genes: PA4783

3355. TO1002218
   N-Acetyl-L-phenylalanine [external] + H+ [external] -> H+ [internal] + N-Acetyl-L-phenylalanine [internal]
   Genes: lysP [PA4628]

3356. TO0002218
   N-Acetyl-L-phenylalanine [external] -> N-Acetyl-L-phenylalanine [internal]
   Genes: oprG [PA4067]

3357. TI2000862
   alpha-d-hexose 1-phosphate [internal] + H+ [external] -> alpha-d-hexose 1-phosphate [external] + H+ [internal]
   Genes: glpT [PA5235]

3358. TR0000862
   alpha-d-hexose 1-phosphate [external] <-> alpha-d-hexose 1-phosphate [internal]
   Genes: oprB [PA3186] or PA2291

3359. TR0000831
   L-Rhamnulose 1-phosphate [external] <-> L-Rhamnulose 1-phosphate [internal]
   Genes: oprB [PA3186] or PA2291

3360. TI2000831
   L-Rhamnulose 1-phosphate [internal] + H+ [external] -> H+ [internal] + L-Rhamnulose 1-phosphate [external]
   Genes: glpT [PA5235]

3361. TR0000806
   L-Fuculose 1-phosphate [external] <-> L-Fuculose 1-phosphate [internal]
   Genes: oprB [PA3186] or PA2291

3362. TI2000806
   L-Fuculose 1-phosphate [internal] + H+ [external] -> L-Fuculose 1-phosphate [external] + H+ [internal]
   Genes: glpT [PA5235]

3363. TO1102469
   Na [external] + enol-oxaloacetic acid [external] -> Na [internal] + enol-oxaloacetic acid [internal]
   Genes: pcaT [PA0229]

3364. TO1100652
   Na [external] + d-galactarate [external] -> Na [internal] + d-galactarate [internal]
   Genes: pcaT [PA0229] or PA2210

3365. TO1100666
   (r,r)-tartaric acid [external] + Na [external] -> (r,r)-tartaric acid [internal] + Na [internal]
   Genes: PA2262 or PA4126

3366. TO1900000
   Na [external] + H+ [external] -> Na [internal] + H+ [internal]
   Genes: narK2 [PA3876]

3367. TO1019887
   l-phenylglycine [external] + H+ [external] -> l-phenylglycine [internal] + H+ [internal]
   Genes: lysP [PA4628] or PA0220

3368. TI0019887
   l-phenylglycine [internal] -> l-phenylglycine [external]
   Genes: PA4783

3369. TO0019887
   l-phenylglycine [external] -> l-phenylglycine [internal]
   Genes: oprG [PA4067]

3370. TI2000805
   d-tagatose 6-phosphate [internal] + H+ [external] -> H+ [internal] + d-tagatose 6-phosphate [external]
   Genes: glpT [PA5235]

3371. TR0000805
   d-tagatose 6-phosphate [external] <-> d-tagatose 6-phosphate [internal]
   Genes: oprB [PA3186] or PA2291

3372. TI2005627
   4,5-methylenedioxy-6-hydroxyaurone [internal] + H+ [external] -> 4,5-methylenedioxy-6-hydroxyaurone [external] + H+ [internal]
   Genes: (oprM [PA0427] and mexA [PA0425] and mexB [PA0426]) or (oprM [PA0427] and PA2019 and PA2018) or (mexD [PA4598] and mexA [PA0425])

3373. TO0005627
   4,5-methylenedioxy-6-hydroxyaurone [external] -> 4,5-methylenedioxy-6-hydroxyaurone [internal]
   Genes: PA3362

3374. TI3000904
   Water [internal] + 4,5-methylenedioxy-6-hydroxyaurone [internal] + Adenosine 5'-triphosphate [internal] -> 4,5-methylenedioxy-6-hydroxyaurone [external] + adenosine 5'-diphosphate [internal] + Phosphoric acid [internal]
   Genes: msbA [PA4997]

3375. TI2001256
   Kanamycin C [internal] + H+ [external] -> Kanamycin C [external] + H+ [internal]
   Genes: (oprN [PA2495] and mexF [PA2494] and mexE [PA2493]) or (oprM [PA0427] and PA2019 and PA2018) or (mexD [PA4598] and mexA [PA0425])

3376. TR0001256
   Kanamycin C [external] <-> Kanamycin C [internal]
   Genes: oprB [PA3186] or PA2291

3377. TI3000778
   Water [internal] + Kanamycin C [internal] + Adenosine 5'-triphosphate [internal] -> Kanamycin C [external] + adenosine 5'-diphosphate [internal] + Phosphoric acid [internal]
   Genes: msbA [PA4997]

3378. TI2001255
   Kanamycin A [internal] + H+ [external] -> Kanamycin A [external] + H+ [internal]
   Genes: (oprN [PA2495] and mexF [PA2494] and mexE [PA2493]) or (oprM [PA0427] and PA2019 and PA2018) or (mexD [PA4598] and mexA [PA0425])

3379. TR0001255
   Kanamycin A [external] <-> Kanamycin A [internal]
   Genes: oprB [PA3186] or PA2291

3380. TI3000757
   Water [internal] + Kanamycin A [internal] + Adenosine 5'-triphosphate [internal] -> Kanamycin A [external] + adenosine 5'-diphosphate [internal] + Phosphoric acid [internal]
   Genes: msbA [PA4997]

3381. TI3000717
   Water [internal] + Cephapirin [internal] + Adenosine 5'-triphosphate [internal] -> Cephapirin [external] + adenosine 5'-diphosphate [internal] + Phosphoric acid [internal]
   Genes: msbA [PA4997]

3382. TO0004246
   Cephapirin [external] -> Cephapirin [internal]
   Genes: PA3362

3383. TI2004246
   Cephapirin [internal] + H+ [external] -> Cephapirin [external] + H+ [internal]
   Genes: (oprM [PA0427] and mexA [PA0425] and mexB [PA0426]) or (oprM [PA0427] and PA2019 and PA2018) or (mexD [PA4598] and mexA [PA0425])

3384. TI3000713
   Water [internal] + Adenosine 5'-triphosphate [internal] + tetracenomycin x [internal] -> tetracenomycin x [external] + adenosine 5'-diphosphate [internal] + Phosphoric acid [internal]
   Genes: msbA [PA4997] or PA1113

3385. TO3001371
   Water [internal] + Adenosine 5'-triphosphate [internal] + tetracenomycin x [external] -> adenosine 5'-diphosphate [internal] + Phosphoric acid [internal] + tetracenomycin x [internal]
   Genes: PA1113

3386. TI2009133
   tetracenomycin x [internal] + H+ [external] -> tetracenomycin x [external] + H+ [internal]
   Genes: mexD [PA4598] and mexA [PA0425]

3387. TI3000749
   Water [internal] + cephradine [internal] + Adenosine 5'-triphosphate [internal] -> cephradine [external] + adenosine 5'-diphosphate [internal] + Phosphoric acid [internal]
   Genes: msbA [PA4997]

3388. TO0004247
   cephradine [external] -> cephradine [internal]
   Genes: PA3362

3389. TI2004247
   cephradine [internal] + H+ [external] -> cephradine [external] + H+ [internal]
   Genes: (oprM [PA0427] and mexA [PA0425] and mexB [PA0426]) or (oprM [PA0427] and PA2019 and PA2018) or (mexD [PA4598] and mexA [PA0425])

3390. TI3000740
   Water [internal] + cephalosporin c [internal] + Adenosine 5'-triphosphate [internal] -> cephalosporin c [external] + adenosine 5'-diphosphate [internal] + Phosphoric acid [internal]
   Genes: msbA [PA4997]

3391. TO0000679
   cephalosporin c [external] -> cephalosporin c [internal]
   Genes: PA3362

3392. TI2000679
   cephalosporin c [internal] + H+ [external] -> cephalosporin c [external] + H+ [internal]
   Genes: (oprM [PA0427] and mexA [PA0425] and mexB [PA0426]) or (oprM [PA0427] and PA2019 and PA2018) or (mexD [PA4598] and mexA [PA0425])

3393. TI3000745
   Water [internal] + Adenosine 5'-triphosphate [internal] + amikacin [internal] -> amikacin [external] + adenosine 5'-diphosphate [internal] + Phosphoric acid [internal]
   Genes: msbA [PA4997]

3394. TR0004189
   amikacin [external] <-> amikacin [internal]
   Genes: oprB [PA3186] or PA2291

3395. TI2004189
   amikacin [internal] + H+ [external] -> amikacin [external] + H+ [internal]
   Genes: (mexA [PA0425] and mexB [PA0426]) or (oprN [PA2495] and mexF [PA2494] and mexE [PA2493]) or (oprM [PA0427] and PA2019 and PA2018) or (mexD [PA4598] and mexA [PA0425])

3396. TI3000738
   Water [internal] + Adenosine 5'-triphosphate [internal] + tetracenomycin e [internal] -> tetracenomycin e [external] + adenosine 5'-diphosphate [internal] + Phosphoric acid [internal]
   Genes: msbA [PA4997] or PA1113

3397. TO3001396
   Water [internal] + Adenosine 5'-triphosphate [internal] + tetracenomycin e [external] -> tetracenomycin e [internal] + adenosine 5'-diphosphate [internal] + Phosphoric acid [internal]
   Genes: PA1113

3398. TI2009123
   tetracenomycin e [internal] + H+ [external] -> H+ [internal] + tetracenomycin e [external]
   Genes: mexD [PA4598] and mexA [PA0425]

3399. TI3000758
   Water [internal] + Adenosine 5'-triphosphate [internal] + Rhodomycin D [internal] -> adenosine 5'-diphosphate [internal] + Phosphoric acid [internal] + Rhodomycin D [external]
   Genes: msbA [PA4997] or PA1113

3400. TO3001417
   Water [internal] + Adenosine 5'-triphosphate [internal] + Rhodomycin D [external] -> adenosine 5'-diphosphate [internal] + Phosphoric acid [internal] + Rhodomycin D [internal]
   Genes: PA1113

3401. TI2009178
   Rhodomycin D [internal] + H+ [external] -> H+ [internal] + Rhodomycin D [external]
   Genes: mexD [PA4598] and mexA [PA0425]

3402. TI3000750
   Water [internal] + Adenosine 5'-triphosphate [internal] + Cefalexin [internal] -> Cefalexin [external] + adenosine 5'-diphosphate [internal] + Phosphoric acid [internal]
   Genes: msbA [PA4997]

3403. TO0004245
   Cefalexin [external] -> Cefalexin [internal]
   Genes: PA3362

3404. TI2004245
   Cefalexin [internal] + H+ [external] -> Cefalexin [external] + H+ [internal]
   Genes: (oprM [PA0427] and mexA [PA0425] and mexB [PA0426]) or (oprM [PA0427] and PA2019 and PA2018) or (mexD [PA4598] and mexA [PA0425])

3405. TI3000756
   Water [internal] + Adenosine 5'-triphosphate [internal] + Ribostamycin [internal] -> adenosine 5'-diphosphate [internal] + Phosphoric acid [internal] + Ribostamycin [external]
   Genes: msbA [PA4997]

3406. TR0001214
   Ribostamycin [external] <-> Ribostamycin [internal]
   Genes: oprB [PA3186] or PA2291

3407. TI2001214
   Ribostamycin [internal] + H+ [external] -> H+ [internal] + Ribostamycin [external]
   Genes: (oprN [PA2495] and mexF [PA2494] and mexE [PA2493]) or (oprM [PA0427] and PA2019 and PA2018) or (mexD [PA4598] and mexA [PA0425])

3408. TI2003846
   Octylic acid [internal] + H+ [external] -> H+ [internal] + Octylic acid [external]
   Genes: oprM [PA0427] and mexA [PA0425] and mexB [PA0426]

3409. TO0003846
   Octylic acid [external] -> Octylic acid [internal]
   Genes: PA0240 or opdK [PA4898]

3410. TO1117416
   Na [external] + 2-(6'-methylthio)hexylmalate [external] -> Na [internal] + 2-(6'-methylthio)hexylmalate [internal]
   Genes: pcaT [PA0229]

3411. TO1117417
   Na [external] + 3-(6'-methylthio)hexylmalate [external] -> Na [internal] + 3-(6'-methylthio)hexylmalate [internal]
   Genes: pcaT [PA0229]

3412. TO1117412
   2-(5'-Methylthio)pentylmalic acid [external] + Na [external] -> Na [internal] + 2-(5'-Methylthio)pentylmalic acid [internal]
   Genes: pcaT [PA0229]

3413. TO1117413
   3-(5'-Methylthio)pentylmalate [external] + Na [external] -> Na [internal] + 3-(5'-Methylthio)pentylmalate [internal]
   Genes: pcaT [PA0229]

3414. TO1117409
   3-(4'-Methylthio)butylmalate [external] + Na [external] -> Na [internal] + 3-(4'-Methylthio)butylmalate [internal]
   Genes: pcaT [PA0229]

3415. TO1117405
   Na [external] + 3-(3'-methylthio)propylmalate [external] -> Na [internal] + 3-(3'-methylthio)propylmalate [internal]
   Genes: pcaT [PA0229]

3416. TI3000782
   Water [internal] + Adenosine 5'-triphosphate [internal] + epsilon-rhodomycinone [internal] -> adenosine 5'-diphosphate [internal] + Phosphoric acid [internal] + epsilon-rhodomycinone [external]
   Genes: msbA [PA4997] or PA1113

3417. TO3001441
   Water [internal] + Adenosine 5'-triphosphate [internal] + epsilon-rhodomycinone [external] -> adenosine 5'-diphosphate [internal] + Phosphoric acid [internal] + epsilon-rhodomycinone [internal]
   Genes: PA1113

3418. TI2009177
   epsilon-rhodomycinone [internal] + H+ [external] -> H+ [internal] + epsilon-rhodomycinone [external]
   Genes: mexD [PA4598] and mexA [PA0425]

3419. TO1117408
   Na [external] + 2-(4'-Methylthio)butylmalic acid [external] -> Na [internal] + 2-(4'-Methylthio)butylmalic acid [internal]
   Genes: pcaT [PA0229]

3420. TI2002531
   1-Linoleoyl-sn-glycero-3-phosphocholine [internal] + H+ [external] -> 1-Linoleoyl-sn-glycero-3-phosphocholine [external] + H+ [internal]
   Genes: oprM [PA0427] and mexA [PA0425] and mexB [PA0426]

3421. TO0002531
   1-Linoleoyl-sn-glycero-3-phosphocholine [external] -> 1-Linoleoyl-sn-glycero-3-phosphocholine [internal]
   Genes: PA3267

3422. TO1117402
   Na [external] + 3-(2'-Methylthio)ethylmalate [external] -> 3-(2'-Methylthio)ethylmalate [internal] + Na [internal]
   Genes: pcaT [PA0229]

3423. TO1117404
   Na [external] + 2-(3'-methylthio)propylmalate [external] -> Na [internal] + 2-(3'-methylthio)propylmalate [internal]
   Genes: pcaT [PA0229]

3424. TO1117400
   2-(2'-Methylthio)ethylmalate [external] + Na [external] -> 2-(2'-Methylthio)ethylmalate [internal] + Na [internal]
   Genes: pcaT [PA0229]

3425. TI2104088
   Na [external] + norfloxacin [internal] -> Na [internal] + norfloxacin [external]
   Genes: PA5294

3426. TI2009139
   Premithramycin A3' [internal] + H+ [external] -> Premithramycin A3' [external] + H+ [internal]
   Genes: mexD [PA4598] and mexA [PA0425]

3427. TR0009139
   Premithramycin A3' [external] <-> Premithramycin A3' [internal]
   Genes: oprB [PA3186] or PA2291

3428. TI3000938
   Water [internal] + Premithramycin A3' [internal] + Adenosine 5'-triphosphate [internal] -> Premithramycin A3' [external] + adenosine 5'-diphosphate [internal] + Phosphoric acid [internal]
   Genes: msbA [PA4997]

3429. TI3000795
   Water [internal] + Adenosine 5'-triphosphate [internal] + Neomycin E [internal] -> Neomycin E [external] + adenosine 5'-diphosphate [internal] + Phosphoric acid [internal]
   Genes: msbA [PA4997]

3430. TR0000621
   Neomycin E [external] <-> Neomycin E [internal]
   Genes: oprB [PA3186] or PA2291

3431. TI2000621
   Neomycin E [internal] + H+ [external] -> H+ [internal] + Neomycin E [external]
   Genes: (oprN [PA2495] and mexF [PA2494] and mexE [PA2493]) or (oprM [PA0427] and PA2019 and PA2018) or (mexD [PA4598] and mexA [PA0425])

3432. TI2009141
   Premithramycin B [internal] + H+ [external] -> Premithramycin B [external] + H+ [internal]
   Genes: mexD [PA4598] and mexA [PA0425]

3433. TR0009141
   Premithramycin B [external] <-> Premithramycin B [internal]
   Genes: oprB [PA3186] or PA2291

3434. TI3000961
   Water [internal] + Adenosine 5'-triphosphate [internal] + Premithramycin B [internal] -> Premithramycin B [external] + adenosine 5'-diphosphate [internal] + Phosphoric acid [internal]
   Genes: msbA [PA4997]

3435. TI2015853
   1-Deoxy-D-threo-hexo-2,5-diulose 6-phosphate [internal] + H+ [external] -> 1-Deoxy-D-threo-hexo-2,5-diulose 6-phosphate [external] + H+ [internal]
   Genes: glpT [PA5235]

3436. TR0015853
   1-Deoxy-D-threo-hexo-2,5-diulose 6-phosphate [external] <-> 1-Deoxy-D-threo-hexo-2,5-diulose 6-phosphate [internal]
   Genes: oprB [PA3186] or PA2291

3437. TI2001217
   Xanthosine [internal] + H+ [external] -> Xanthosine [external] + H+ [internal]
   Genes: opdE [PA2219]

3438. TR0001217
   Xanthosine [external] <-> Xanthosine [internal]
   Genes: PA0234 or PA0165

3439. TI2009181
   H+ [external] + 13-deoxydaunorubicin [internal] -> H+ [internal] + 13-deoxydaunorubicin [external]
   Genes: mexD [PA4598] and mexA [PA0425]

3440. TO3001596
   Water [internal] + Adenosine 5'-triphosphate [internal] + 13-deoxydaunorubicin [external] -> adenosine 5'-diphosphate [internal] + Phosphoric acid [internal] + 13-deoxydaunorubicin [internal]
   Genes: PA1113

3441. TI3000933
   Water [internal] + Adenosine 5'-triphosphate [internal] + 13-deoxydaunorubicin [internal] -> adenosine 5'-diphosphate [internal] + Phosphoric acid [internal] + 13-deoxydaunorubicin [external]
   Genes: msbA [PA4997] or PA1113

3442. TI2009184
   Carminomycin [internal] + H+ [external] -> H+ [internal] + Carminomycin [external]
   Genes: mexD [PA4598] and mexA [PA0425]

3443. TO3001571
   Water [internal] + Adenosine 5'-triphosphate [internal] + Carminomycin [external] -> adenosine 5'-diphosphate [internal] + Phosphoric acid [internal] + Carminomycin [internal]
   Genes: PA1113

3444. TI3000908
   Water [internal] + Adenosine 5'-triphosphate [internal] + Carminomycin [internal] -> adenosine 5'-diphosphate [internal] + Phosphoric acid [internal] + Carminomycin [external]
   Genes: msbA [PA4997] or PA1113

3445. TO1117420
   Na [external] + 2-(7'-methylthio)heptylmalate [external] -> Na [internal] + 2-(7'-methylthio)heptylmalate [internal]
   Genes: pcaT [PA0229]

3446. TO1117421
   Na [external] + 3-(7'-methylthio)heptylmalate [external] -> Na [internal] + 3-(7'-methylthio)heptylmalate [internal]
   Genes: pcaT [PA0229]

3447. TO1100383
   shikimate [external] + Na [external] -> shikimate [internal] + Na [internal]
   Genes: PA3595

3448. TO1100386
   Na [external] + D-Malic acid [external] -> Na [internal] + D-Malic acid [internal]
   Genes: pcaT [PA0229]

3449. TO0017537
   penicillin k [external] -> penicillin k [internal]
   Genes: PA3362

3450. TI2017537
   penicillin k [internal] + H+ [external] -> penicillin k [external] + H+ [internal]
   Genes: (oprM [PA0427] and mexA [PA0425] and mexB [PA0426]) or (oprM [PA0427] and PA2019 and PA2018) or (mexD [PA4598] and mexA [PA0425])

3451. TI3000989
   Water [internal] + penicillin k [internal] + Adenosine 5'-triphosphate [internal] -> penicillin k [external] + adenosine 5'-diphosphate [internal] + Phosphoric acid [internal]
   Genes: msbA [PA4997]

3452. TO0004220
   carbenicillin [external] -> carbenicillin [internal]
   Genes: PA0240 or PA3362 or opdK [PA4898]

3453. TI2004220
   carbenicillin [internal] + H+ [external] -> carbenicillin [external] + H+ [internal]
   Genes: (oprM [PA0427] and mexA [PA0425] and mexB [PA0426]) or (oprM [PA0427] and PA2019 and PA2018) or (mexD [PA4598] and mexA [PA0425])

3454. TI3000926
   Water [internal] + Adenosine 5'-triphosphate [internal] + carbenicillin [internal] -> carbenicillin [external] + adenosine 5'-diphosphate [internal] + Phosphoric acid [internal]
   Genes: msbA [PA4997]

3455. TO1101630
   Na [external] + cis,cis-Muconate [external] -> Na [internal] + cis,cis-Muconate [internal]
   Genes: mucK [PA1019]

3456. TO0004298
   Doxycycline [external] -> Doxycycline [internal]
   Genes: PA0240 or opdK [PA4898]

3457. TI2004298
   Doxycycline [internal] + H+ [external] -> H+ [internal] + Doxycycline [external]
   Genes: (mexA [PA0425] and mexB [PA0426]) or (oprM [PA0427] and PA2019 and PA2018) or (PA2527 and PA2526) or (mexD [PA4598] and mexA [PA0425]) or (mexD [PA4598] and oprM [PA0427] and mexA [PA0425]) or (oprM [PA0427] and mexA [PA0425] and mexB [PA0426]) or (oprN [PA2495] and mexF [PA2494] and mexE [PA2493]) or (PA2528 and PA2527 and PA2526 and PA2525) or (PA3523 and PA3522 and PA3521) or PA1131 or PA1436 or PA3676 or PA4136 or PA0158 or PA4375

3458. TI3000932
   Water [internal] + Adenosine 5'-triphosphate [internal] + Doxycycline [internal] -> adenosine 5'-diphosphate [internal] + Phosphoric acid [internal] + Doxycycline [external]
   Genes: (msbA [PA4997] and PA1113) or (msbA [PA4997] and PA0860)

3459. TI2101098
   Bile salt [internal] + Na [external] -> Bile salt [external] + Na [internal]
   Genes: PA4821

3460. TI0001189
   Levanbiose [internal] -> Levanbiose [external]
   Genes: pelF [PA3059] and pelG [PA3058]

3461. TR0001189
   Levanbiose [external] <-> Levanbiose [internal]
   Genes: ndvB [PA1163] or oprB [PA3186] or PA2291

3462. TI2001197
   n-d-ribosylpurine [internal] + H+ [external] -> n-d-ribosylpurine [external] + H+ [internal]
   Genes: opdE [PA2219]

3463. TR0001197
   n-d-ribosylpurine [external] <-> n-d-ribosylpurine [internal]
   Genes: PA0234 or PA0165

3464. TO1105177
   Na [external] + nonanedioic acid [external] -> Na [internal] + nonanedioic acid [internal]
   Genes: pcaT [PA0229]

3465. TO1116654
   Na [external] + Propane-1,2,3-tricarboxylate [external] -> Na [internal] + Propane-1,2,3-tricarboxylate [internal]
   Genes: PA0703 or citA [PA5476]

3466. TI2001113
   Hexylic acid [internal] + H+ [external] -> Hexylic acid [external] + H+ [internal]
   Genes: oprM [PA0427] and mexA [PA0425] and mexB [PA0426]

3467. TO0001113
   Hexylic acid [external] -> Hexylic acid [internal]
   Genes: PA0240 or opdK [PA4898]

3468. TR0001901
   D-Allose 6-phosphate [external] <-> D-Allose 6-phosphate [internal]
   Genes: oprB [PA3186] or PA2291

3469. TI2001901
   D-Allose 6-phosphate [internal] + H+ [external] -> D-Allose 6-phosphate [external] + H+ [internal]
   Genes: glpT [PA5235]

3470. TI2001995
   deacetylcephalosporin c [internal] + H+ [external] -> H+ [internal] + deacetylcephalosporin c [external]
   Genes: (oprM [PA0427] and mexA [PA0425] and mexB [PA0426]) or (oprM [PA0427] and PA2019 and PA2018) or (mexD [PA4598] and mexA [PA0425])

3471. TO0001995
   deacetylcephalosporin c [external] -> deacetylcephalosporin c [internal]
   Genes: PA3362

3472. TI3000969
   Water [internal] + Adenosine 5'-triphosphate [internal] + deacetylcephalosporin c [internal] -> adenosine 5'-diphosphate [internal] + Phosphoric acid [internal] + deacetylcephalosporin c [external]
   Genes: msbA [PA4997]

3473. TI3000094
   Water [internal] + Lauroyl-KDO2-lipid IV(A) [internal] + Adenosine 5'-triphosphate [internal] -> Lauroyl-KDO2-lipid IV(A) [external] + adenosine 5'-diphosphate [internal] + Phosphoric acid [internal]
   Genes: (wzm [PA5451] and PA1386) or (PA3828 and PA3827 and PA4461) or msbA [PA4997]

3474. TR0003736
   Lauroyl-KDO2-lipid IV(A) [external] <-> Lauroyl-KDO2-lipid IV(A) [internal]
   Genes: ndvB [PA1163] or oprB [PA3186] or PA2291

3475. TO1101740
   Na [external] + dodecanedioic acid [external] -> dodecanedioic acid [internal] + Na [internal]
   Genes: pcaT [PA0229]

3476. TI2008505
   n-(5z,8z,11z,14z-eicosatetraenoyl)-ethanolamine [internal] + H+ [external] -> n-(5z,8z,11z,14z-eicosatetraenoyl)-ethanolamine [external] + H+ [internal]
   Genes: oprM [PA0427] and mexA [PA0425] and mexB [PA0426]

3477. TO0008505
   n-(5z,8z,11z,14z-eicosatetraenoyl)-ethanolamine [external] -> n-(5z,8z,11z,14z-eicosatetraenoyl)-ethanolamine [internal]
   Genes: PA3362

3478. TO1112448
   Na [external] + alpha,omega-dicarboxylic acid [external] -> Na [internal] + alpha,omega-dicarboxylic acid [internal]
   Genes: pcaT [PA0229]

3479. TO0017486
   isonocardicin c [external] -> isonocardicin c [internal]
   Genes: PA3362

3480. TI2017486
   isonocardicin c [internal] + H+ [external] -> H+ [internal] + isonocardicin c [external]
   Genes: (oprM [PA0427] and mexA [PA0425] and mexB [PA0426]) or (oprM [PA0427] and PA2019 and PA2018) or (mexD [PA4598] and mexA [PA0425])

3481. TI3000976
   Water [internal] + Adenosine 5'-triphosphate [internal] + isonocardicin c [internal] -> adenosine 5'-diphosphate [internal] + Phosphoric acid [internal] + isonocardicin c [external]
   Genes: msbA [PA4997]

3482. TO0017488
   Nocardicin F [external] -> Nocardicin F [internal]
   Genes: PA3362

3483. TI2017488
   Nocardicin F [internal] + H+ [external] -> Nocardicin F [external] + H+ [internal]
   Genes: (oprM [PA0427] and mexA [PA0425] and mexB [PA0426]) or (oprM [PA0427] and PA2019 and PA2018) or (mexD [PA4598] and mexA [PA0425])

3484. TI3000964
   Water [internal] + Adenosine 5'-triphosphate [internal] + Nocardicin F [internal] -> Nocardicin F [external] + adenosine 5'-diphosphate [internal] + Phosphoric acid [internal]
   Genes: msbA [PA4997]

3485. TO1100430
   Na [external] + benzylformic acid [external] -> Na [internal] + benzylformic acid [internal]
   Genes: PA3234

3486. TO1107061
   Na [external] + proline betaine [external] -> Na [internal] + proline betaine [internal]
   Genes: PA3933 or betT1 [PA5375]

3487. TO1120878
   Na [external] + docosanedioate [external] -> Na [internal] + docosanedioate [internal]
   Genes: pcaT [PA0229]

3488. TO1120871
   octadec-9-ene-1,18-dioic-acid [external] + Na [external] -> Na [internal] + octadec-9-ene-1,18-dioic-acid [internal]
   Genes: pcaT [PA0229]

3489. TO1120868
   Na [external] + Hexadecanedioate [external] -> Na [internal] + Hexadecanedioate [internal]
   Genes: pcaT [PA0229]

3490. TR0001171
   galactitol [internal] <-> galactitol [external]
   Genes: oprB [PA3186] or glpF [PA3581] or PA2291

3491. TO3000287
   Water [internal] + Adenosine 5'-triphosphate [internal] + galactitol [external] -> adenosine 5'-diphosphate [internal] + galactitol [internal] + Phosphoric acid [internal]
   Genes: PA2341 and PA2340 and PA2339 and PA2338

3492. TO3000299
   Water [internal] + d-gulitol [external] + Adenosine 5'-triphosphate [internal] -> d-gulitol [internal] + adenosine 5'-diphosphate [internal] + Phosphoric acid [internal]
   Genes: PA2341 and PA2340 and PA2339 and PA2338

3493. TR0001187
   d-gulitol [internal] <-> d-gulitol [external]
   Genes: oprB [PA3186] or glpF [PA3581] or PA2291